EMBL GEMs Staphylococcus saprophyticus subsp saprophyticus ATCC 15305: Reactions with no subsystem
Organism: Staphylococcus saprophyticus subsp saprophyticus ATCC 15305
6 reactions and 4 genes.

1. NAD(P)H-flavin oxidoreductase, EC 1.5.1.39
   Reduced FMN + NADP+ → FMN + H+ + NADPH  (cytosol)
   Genes: WP_011303787.1

2. Acetohydroxy acid isomeroreductase, EC 1.1.1.86
   (S)-2-Acetolactate + H+ + NADPH → (R)-2,3-Dihydroxy-3-methylbutanoate + NADP+  (cytosol)
   Genes: WP_011302713.1

3. Pyruvate synthase
   CoA + Pyruvate + Ferredoxin (oxidized form 4:2) ⇌ Acetyl-CoA + CO2 + H+ + Ferredoxin (reduced form 4:2)  (cytosol)

4. Hydroxymethylglutaryl CoA synthase (ir), EC 2.3.3.10
   Acetoacetyl-CoA + Acetyl-CoA + H2O → CoA + H+ + Hydroxymethylglutaryl CoA  (cytosol)
   Genes: WP_011302304.1

5. Hydroxymethylglutaryl CoA reductase (ir), EC 1.1.1.34
   2 H+ + 2 NADPH + Hydroxymethylglutaryl CoA → CoA + 2 NADP+ + R Mevalonate  (cytosol)
   Genes: WP_011302305.1

6. Biomass reaction
   0.000215957 10-Formyltetrahydrofolate + 0.497466 L-Alanine + 0.000215957 S-Adenosyl-L-methionine + 0.286451 L-Arginine + 0.233442 L-Asparagine + 0.233442 L-Aspartate + 52.4155 ATP + 0.00504062 Calcium + 0.00504062 Chloride + 0.000557809 CoA + 9.68419e-05 Co2+ + 0.129292 CTP + 0.000686609 Cu2+ + 0.0886878 L-Cysteine + 0.0253397 DATP + 0.0261638 DCTP + 0.0261638 DGTP + 0.0253397 DTTP + 0.000215957 FAD + 0.00650293 Fe2+ + 0.00756142 Fe3+ + 0.254849 L-Glutamine + 0.254849 L-Glutamate + 0.59329 Glycine + 0.208303 GTP + 47.0666 H2O + 0.0917461 L-Histidine + 0.281354 L-Isoleucine + 0.189029 Potassium + 0.436303 L-Leucine + 0.332324 L-Lysine + 0.148832 L-Methionine + 0.00840103 Magnesium + 0.000215957 5,10-Methylenetetrahydrofolate + 0.000669178 Mn2+ + 9.68419e-05 Menaquinol 8 + 0.00177318 NAD+ + 0.000432883 NADP+ + 0.179414 L-Phenylalanine + 0.214074 L-Proline + 0.000215957 Pyridoxal 5'-phosphate + 0.000215957 Riboflavin + 0.208977 L-Serine + 0.004201 Sulfate + 0.000215957 5,6,7,8-Tetrahydrofolate + 0.000215957 Thiamine diphosphate + 0.245675 L-Threonine + 0.0550478 L-Tryptophan + 0.133541 L-Tyrosine + 0.0968419 Undecaprenyl-diphospho-N-acetylmuramoyl-(N-acetylglucosamine)-L-ala-D-glu-meso-2,6-diaminopimeloyl-D-ala-D-ala + 0.139553 UTP + 0.409798 L-Valine + 0.000330231 Zinc → 52.2462 ADP + 52.2462 H+ + 52.242 Phosphate + 0.749462 Diphosphate  (cytosol)